Peptide metabolism in Enterococcus faecium 504
Subsystem of Enterococcus faecium 504 (maitevs/proyecto_redes), a genome-scale metabolic model of Enterococcus faecium 504. It holds 15 reactions and 3 genes.
The model file names no subsystems; reactions are grouped by the subsystem or pathway that their identifiers have in BiGG, VMH, KEGG or MetaCyc, so a group may be only a fragment of its pathway.

1. Hydrolysis of L-alanyl-L-aspartate (ALAASP1c)
   L-alanyl-L-aspartate + H2O <-> L-alanine + L-aspartate  (cytosol)
   Genes: HMPREF1347_RS12750 or HMPREF1347_RS12510 or HMPREF1347_RS04795

2. Hydrolysis of L-alanyl-L-glutamine (ALAGLN1c)
   L-alanyl-L-glutamine + H2O <-> L-alanine + L-glutamine  (cytosol)
   Genes: HMPREF1347_RS12750 or HMPREF1347_RS12510 or HMPREF1347_RS04795

3. Hydrolysis of L-alanyl-L-glutamate (ALAGLU1c)
   L-alanyl-L-glutamate + H2O <-> L-alanine + L-glutamate  (cytosol)
   Genes: HMPREF1347_RS12750 or HMPREF1347_RS12510 or HMPREF1347_RS04795

4. Hydrolysis of L-alanylglycine (ALAGLY1c)
   L-alanylglycine + H2O <-> L-alanine + Glycine  (cytosol)
   Genes: HMPREF1347_RS12750 or HMPREF1347_RS12510 or HMPREF1347_RS04795

5. Hydrolysis of L-alanyl-L-histidine (ALAHIS1c)
   L-alanyl-L-histidine + H2O <-> L-alanine + L-histidine  (cytosol)
   Genes: HMPREF1347_RS12750 or HMPREF1347_RS12510 or HMPREF1347_RS04795

6. Hydrolysis of L-alanyl-L-leucine (ALALEU1c)
   L-alanyl-L-leucine + H2O <-> L-alanine + L-leucine  (cytosol)
   Genes: HMPREF1347_RS12750 or HMPREF1347_RS12510 or HMPREF1347_RS04795

7. Hydrolysis of L-alanyl-L-threonine (ALATHR1c)
   L-alanyl-L-threonine + H2O <-> L-alanine + L-threonine  (cytosol)
   Genes: HMPREF1347_RS12750 or HMPREF1347_RS12510 or HMPREF1347_RS04795

8. Hydrolysis of L-methionyl-L-alanine (METALA1c)
   H2O + L-methionyl-L-alanine <-> L-alanine + L-methionine  (cytosol)
   Genes: HMPREF1347_RS12750 or HMPREF1347_RS12510 or HMPREF1347_RS04795

9. Hydrolysis of Glycyl-L-methionine (GLYMET1c)
   Glycyl-L-methionine + H2O <-> Glycine + L-methionine  (cytosol)
   Genes: HMPREF1347_RS12750 or HMPREF1347_RS12510 or HMPREF1347_RS04795

10. Hydrolysis of Glycyl-L-asparagine (GLYASN1c)
   Glycyl-L-asparagine + H2O <-> L-asparagine + Glycine  (cytosol)
   Genes: HMPREF1347_RS12750 or HMPREF1347_RS12510 or HMPREF1347_RS04795

11. Hydrolysis of Glycyl-L-aspartate (GLYASP1c)
   Glycyl-L-aspartate + H2O <-> L-aspartate + Glycine  (cytosol)
   Genes: HMPREF1347_RS12750 or HMPREF1347_RS12510 or HMPREF1347_RS04795

12. Hydrolysis of Glycyl-L-glutamine (GLYGLN1c)
   Glycyl-L-glutamine + H2O <-> L-glutamine + Glycine  (cytosol)
   Genes: HMPREF1347_RS12750 or HMPREF1347_RS12510 or HMPREF1347_RS04795

13. Hydrolysis of Glycyl-L-glutamate (GLYGLU1c)
   Glycyl-L-glutamate + H2O <-> L-glutamate + Glycine  (cytosol)
   Genes: HMPREF1347_RS12750 or HMPREF1347_RS12510 or HMPREF1347_RS04795

14. Hydrolysis of Glycyl-L-tyrosine (GLYTYR1c)
   Glycyl-L-tyrosine + H2O <-> Glycine + L-tyrosine  (cytosol)
   Genes: HMPREF1347_RS12750 or HMPREF1347_RS12510 or HMPREF1347_RS04795

15. Gly-Cys aminopeptidase (AMPTASEGC)
   Gly-Cys + H2O -> L-cysteine + Glycine  (cytosol)
   Genes: HMPREF1347_RS12750 or HMPREF1347_RS12510 or HMPREF1347_RS04795